Lysine metabolism in Staphylococcus aureus ST228 16035
Subsystem of AGORA2 Staphylococcus aureus ST228 16035, a genome-scale metabolic model of Staphylococcus aureus ST228 16035, version 2.01. It holds 8 reactions and 9 genes.

1. 4-hydroxy-tetrahydrodipicolinate synthase
   L-Aspartate 4-semialdehyde + Pyruvate <=> 4-hydroxy-tetrahydrodipicolinate + H2O + H+  (cytosol)
   Genes: 1075079.3.1257.peg

2. 4-hydroxy-tetrahydrodipicolinate reductase
   4-hydroxy-tetrahydrodipicolinate + H+ + NADH <=> H2O + NAD+ + 2,3,4,5-Tetrahydrodipicolinate  (cytosol)
   Genes: 1075079.3.1258.peg

3. L,L-diaminopimelate aminotransferase (irreversible)
   L-glutamate + H2O + H+ + 2,3,4,5-Tetrahydrodipicolinate => LL-2,6-Diaminoheptanedioate + 2-Oxoglutarate  (cytosol)
   Genes: 1075079.3.1259.peg

4. diaminopimelate epimerase, EC 5.1.1.7
   LL-2,6-Diaminoheptanedioate <=> meso-2,6-Diaminoheptanedioate  (cytosol)
   Genes: Staphylococcus_aureus_ST228_16035__.RAST.CDS.1271

5. diaminopimelate decarboxylase, EC 4.1.1.20
   meso-2,6-Diaminoheptanedioate + H+ => CO2 + L-lysine  (cytosol)
   Genes: 1075079.3.1196_21.peg or 1075079.3.1542_21.peg

6. lysine decarboxylase, EC 4.1.1.18
   H+ + L-lysine => 1,5-Diaminopentane + CO2  (cytosol)
   Genes: Staphylococcus_aureus_ST228_16035__.RAST.CDS.431

7. Acetyl-L,L-diaminopimelate aminotransferase, EC 2.6.1.-
   2-Oxoglutarate + N6-Acetyl-LL-2,6-diaminoheptanedioate <=> N Acetyl L 2 amino 6 oxopimelate + L-glutamate  (cytosol)
   Genes: 1075079.3.1260.peg

8. N-acetyl-L,L-diaminopimelate deacetylase irreversible
   H2O + N6-Acetyl-LL-2,6-diaminoheptanedioate => LL-2,6-Diaminoheptanedioate + Acetate  (cytosol)
   Genes: 1075079.3.1261_18.peg